A KEGG organism pathway
Organism: Vreelandella aquamarina Althf1 (Prokaryotes > Bacteria > other Gammaproteobacteria > Vreelandella) (part 2 of 2)
Projected from a reference pathway through KEGG orthologs, so not all of it need apply to this organism.

Further reactions
  Thiosulfate <=> Sulfate. Thiosulfate + 5 H2O + 8 Ferricytochrome c <=> 2 Sulfate + 8 Ferrocytochrome c + 10 H+ (R10151). Catalysed by L-cysteine S-thiosulfotransferase: HAALTHF_40700n.
  Nitric oxide <=> Nitrous oxide. 2 Nitric oxide + 2 Ferrocytochrome c + 2 H+ <=> Nitrous oxide + 2 Ferricytochrome c + H2O (R00294, EC 1.7.2.5). Catalysed by nitric oxide reductase subunit C: norC (HAALTHF_02890n); nitric oxide reductase subunit B: HAALTHF_02880n.
  Acetaldehyde <=> Acetate. Acetaldehyde + NAD+ + H2O <=> Acetate + NADH + H+ (R00710, EC 1.2.1.3). Catalysed by aldehyde dehydrogenase (NAD+): HAALTHF_10860n, HAALTHF_14970n, HAALTHF_15720n, HAALTHF_22210n, HAALTHF_40170n.
  Acetate <=> Acetyl-CoA. ATP + Acetate + CoA <=> ADP + Acetyl-CoA + Orthophosphate (R00229, EC 6.2.1.13). Catalysed by acetate---CoA ligase (ADP-forming): HAALTHF_40450n.
  Acetaldehyde <=> Acetate. Acetaldehyde + NADP+ + H2O <=> Acetate + NADPH + H+ (R00711, EC 1.2.1.-). Catalysed by aldehyde dehydrogenase: exaC (HAALTHF_21040n).
  Glycolate <=> Glyoxylate. Glycolate + NADP+ <=> Glyoxylate + NADPH + H+ (R00465, EC 1.1.1.79). Catalysed by glyoxylate/hydroxypyruvate reductase: HAALTHF_21750n.
  Glycolate <=> Glyoxylate. Glycolate + Oxygen <=> Glyoxylate + Hydrogen peroxide (R00475, EC 1.1.3.15). Catalysed by glycolate dehydrogenase FAD-linked subunit: HAALTHF_20390n; glycolate dehydrogenase FAD-binding subunit: HAALTHF_20380n; glycolate dehydrogenase iron-sulfur subunit: HAALTHF_20360n.
  Glycolate <=> Glyoxylate. Glycolate + Acceptor <=> Glyoxylate + Reduced acceptor (R00476, EC 1.1.99.14). Catalysed by glycolate dehydrogenase FAD-linked subunit: HAALTHF_20390n; glycolate dehydrogenase FAD-binding subunit: HAALTHF_20380n; glycolate dehydrogenase iron-sulfur subunit: HAALTHF_20360n.
  Glycolate <=> Glyoxylate. Glycolate + NAD+ <=> Glyoxylate + NADH + H+ (R00717, EC 1.1.1.29). Catalysed by glycerate dehydrogenase: hprA.
  (S)-Malate <=> Glyoxylate. (S)-Malate + CoA <=> Acetyl-CoA + H2O + Glyoxylate (R00472, EC 2.3.3.9). Catalysed by malate synthase: HAALTHF_11890n.
  Pyruvate <=> Phosphoenolpyruvate. ATP + Pyruvate <=> ADP + Phosphoenolpyruvate (R00200, EC 2.7.1.40). Catalysed by pyruvate kinase: HAALTHF_20710n, HAALTHF_20720n, HAALTHF_43020n, HAALTHF_43030n.
  Pyruvate <=> Acetyl-CoA. Pyruvate + CoA + NAD+ <=> Acetyl-CoA + CO2 + NADH + H+ (R00209, EC 1.2.1.104). Catalysed by pyruvate dehydrogenase E1 component: HAALTHF_19860n; dihydrolipoyl dehydrogenase: lpdG (HAALTHF_47960n); pyruvate dehydrogenase E2 component (dihydrolipoyllysine-residue acetyltransferase): HAALTHF_19870n, HAALTHF_19880n.
  Succinate semialdehyde <=> Succinate. Succinate semialdehyde + NAD+ + H2O <=> Succinate + NADH + H+ (R00713, EC 1.2.1.16). Catalysed by succinate-semialdehyde dehydrogenase / glutarate-semialdehyde dehydrogenase: HAALTHF_24150n, gabD_2, HAALTHF_39790n.
  Succinate semialdehyde <=> Succinate. Succinate semialdehyde + NADP+ + H2O <=> Succinate + NADPH + H+ (R00714, EC 1.2.1.16, 1.2.1.79). Catalysed by succinate-semialdehyde dehydrogenase / glutarate-semialdehyde dehydrogenase: HAALTHF_24150n, gabD_2, HAALTHF_39790n.
  (S)-3-Hydroxybutanoyl-CoA <=> Acetoacetyl-CoA. (S)-3-Hydroxybutanoyl-CoA + NADP+ <=> Acetoacetyl-CoA + NADPH + H+ (R01976, EC 1.1.1.157). Catalysed by 3-hydroxybutyryl-CoA dehydrogenase: HAALTHF_13210n, HAALTHF_13370n, HAALTHF_13390n, HAALTHF_36610n, HAALTHF_36640n, HAALTHF_43980n, HAALTHF_48820n.
  Adipyl-CoA <=> 5-Carboxy-2-pentenoyl-CoA. Adipyl-CoA + FAD <=> 5-Carboxy-2-pentenoyl-CoA + FADH2 (R06943, EC 1.3.99.-). Catalysed by acyl-CoA dehydrogenase: HAALTHF_13330n, HAALTHF_36650n.
  L-Glutamate <=> L-Glutamine. 2 L-Glutamate + NADP+ <=> L-Glutamine + 2-Oxoglutarate + NADPH + H+ (R00114, EC 1.4.1.13). Catalysed by glutamate synthase (NADPH) large chain: HAALTHF_54050n; glutamate synthase (NADPH) small chain: HAALTHF_54030n.
  L-Glutamate <=> 2-Oxoglutarate. L-Glutamate + NAD+ + H2O <=> 2-Oxoglutarate + Ammonia + NADH + H+ (R00243, EC 1.4.1.2, 1.4.1.3). Catalysed by glutamate dehydrogenase (NAD(P)+): HAALTHF_23920n; glutamate dehydrogenase: HAALTHF_47190n.
  2-Oxoglutarate <=> Succinyl-CoA. 2-Oxoglutarate + CoA + NAD+ <=> Succinyl-CoA + CO2 + NADH + H+ (R08549, EC 1.2.1.105). Catalysed by 2-oxoglutarate dehydrogenase E1 component: sucA (HAALTHF_47980n); dihydrolipoyl dehydrogenase: lpdG; 2-oxoglutarate dehydrogenase E2 component (dihydrolipoamide succinyltransferase): sucB (HAALTHF_47970n).
  L-Glutamate <=> L-Glutamyl-tRNA(Glu). tRNA(Glu) + L-Glutamate + ATP <=> L-Glutamyl-tRNA(Glu) + Diphosphate + AMP (R05578, EC 6.1.1.17). Catalysed by glutamyl-tRNA synthetase: HAALTHF_48080n, HAALTHF_48090n.
  L-Glutamyl-tRNA(Glu) <=> (S)-4-Amino-5-oxopentanoate. L-Glutamyl-tRNA(Glu) + NADPH + H+ <=> (S)-4-Amino-5-oxopentanoate + tRNA(Glu) + NADP+ (R04109, EC 1.2.1.70). Catalysed by glutamyl-tRNA reductase: HAALTHF_46340n, HAALTHF_46350n.
  (S)-4-Amino-5-oxopentanoate <=> 5-Aminolevulinate. 5-Aminolevulinate <=> (S)-4-Amino-5-oxopentanoate (R02272, EC 5.4.3.8). Catalysed by glutamate-1-semialdehyde 2,1-aminomutase: HAALTHF_09490n.
  5-Aminolevulinate <=> Porphobilinogen. 2 5-Aminolevulinate <=> Porphobilinogen + 2 H2O (R00036, EC 4.2.1.24). Catalysed by porphobilinogen synthase: hemB (HAALTHF_19230n).
  Porphobilinogen <=> Hydroxymethylbilane. 4 Porphobilinogen + H2O <=> Hydroxymethylbilane + 4 Ammonia (R00084, EC 2.5.1.61). Catalysed by hydroxymethylbilane synthase: HAALTHF_11290n, HAALTHF_11300n.
  Hydroxymethylbilane <=> Uroporphyrinogen III. Hydroxymethylbilane <=> Uroporphyrinogen III + H2O (R03165, EC 4.2.1.75). Catalysed by uroporphyrinogen-III synthase: hemD (HAALTHF_11280n).
  Uroporphyrinogen III <=> Precorrin 2. 2 S-Adenosyl-L-methionine + Uroporphyrinogen III <=> 2 S-Adenosyl-L-homocysteine + Precorrin 2 (R03194, EC 2.1.1.107). Catalysed by uroporphyrin-III C-methyltransferase: HAALTHF_34710n; uroporphyrin-III C-methyltransferase: HAALTHF_11260n.
  Isocitrate <=> Glyoxylate. Isocitrate <=> Succinate + Glyoxylate (R00479, EC 4.1.3.1). Catalysed by isocitrate/methylisocitrate lyase: HAALTHF_47540n.
  Isocitrate <=> 2-Oxoglutarate. Isocitrate + NAD+ <=> 2-Oxoglutarate + CO2 + NADH + H+ (R00709, EC 1.1.1.41). Catalysed by isocitrate dehydrogenase (NAD+): icd_1 (HAALTHF_21970n).
  3-Phospho-D-glycerate <=> 3-Phosphonooxypyruvate. 3-Phospho-D-glycerate + NAD+ <=> 3-Phosphonooxypyruvate + NADH + H+ (R01513, EC 1.1.1.95). Catalysed by D-3-phosphoglycerate dehydrogenase / 2-oxoglutarate reductase: HAALTHF_12650n.
  Glycerone phosphate <=> Methylglyoxal. Glycerone phosphate <=> Methylglyoxal + Orthophosphate (R01016, EC 4.2.3.3). Catalysed by methylglyoxal synthase: HAALTHF_43040n, HAALTHF_43050n.
  D-Fructose 6-phosphate <=> D-Fructose 1,6-bisphosphate. Diphosphate + D-Fructose 6-phosphate <=> Orthophosphate + D-Fructose 1,6-bisphosphate (R00764, EC 2.7.1.90). Catalysed by ATP-dependent phosphofructokinase / diphosphate-dependent phosphofructokinase: HAALTHF_39570n, HAALTHF_39580n.
  D-Ribose 5-phosphate <=> 5-Phospho-alpha-D-ribose 1-diphosphate. ATP + D-Ribose 5-phosphate <=> AMP + 5-Phospho-alpha-D-ribose 1-diphosphate (R01049, EC 2.7.6.1). Catalysed by ribose-phosphate pyrophosphokinase: prs (HAALTHF_46400n).
  N6-Hydroxy-L-lysine <=> N6-Acetyl-N6-hydroxy-L-lysine. Acetyl-CoA + N6-Hydroxy-L-lysine <=> CoA + N6-Acetyl-N6-hydroxy-L-lysine (R03168, EC 2.3.1.102). Catalysed by acetyl CoA:N6-hydroxylysine acetyl transferase: HAALTHF_50900n.
  Glutaconyl-1-CoA <=> Crotonoyl-CoA. Glutaconyl-1-CoA <=> Crotonoyl-CoA + CO2 (R03028, EC 1.3.8.6, 7.2.4.5). Catalysed by carboxybiotin decarboxylase: HAALTHF_52730n; glutaconyl-CoA/methylmalonyl-CoA decarboxylase subunit gamma: HAALTHF_39690n, HAALTHF_52740n.
  L-Serine <=> 5,10-Methylenetetrahydromethanopterin. L-Serine + 5,6,7,8-Tetrahydromethanopterin <=> 5,10-Methylenetetrahydromethanopterin + Glycine + H2O (R09099, EC 2.1.2.1). Catalysed by glycine hydroxymethyltransferase: glyA.
  2-Phospho-D-glycerate <=> 3-Phospho-D-glycerate (R01518, EC 5.4.2.12). Catalysed by 2,3-bisphosphoglycerate-independent phosphoglycerate mutase: HAALTHF_08740n.
  alpha-D-Glucose 6-phosphate <=> beta-D-Fructose 6-phosphate (R02740, EC 5.3.1.9). Catalysed by glucose-6-phosphate isomerase: HAALTHF_30370n, pgi1.
  Formate <=> CO2. Formate + NAD+ <=> H+ + CO2 + NADH (R00519, EC 1.17.1.9). Catalysed by formate dehydrogenase major subunit: HAALTHF_16510n, HAALTHF_45750n; formate dehydrogenase iron-sulfur subunit: HAALTHF_16530n; formate dehydrogenase subunit gamma: HAALTHF_16560n.
  Nicotinate <=> 6-Hydroxynicotinate. Nicotinate + NADP+ + H2O <=> 6-Hydroxynicotinate + NADPH + H+ (R01720, EC 1.17.1.5). Catalysed by nicotinate dehydrogenase large molybdopterin subunit: HAALTHF_35790n.
  S-(Hydroxymethyl)glutathione <=> S-Formylglutathione. S-(Hydroxymethyl)glutathione + NAD+ <=> S-Formylglutathione + NADH + H+ (R06983, EC 1.1.1.284). Catalysed by S-(hydroxymethyl)glutathione dehydrogenase / alcohol dehydrogenase: HAALTHF_22800n.
  S-Formylglutathione <=> Formate. S-Formylglutathione + H2O <=> Formate + Glutathione (R00527, EC 3.1.2.12). Catalysed by S-formylglutathione hydrolase: HAALTHF_22810n.
  D-Gluconic acid <=> 6-Phospho-D-gluconate. ATP + D-Gluconic acid <=> ADP + 6-Phospho-D-gluconate (R01737, EC 2.7.1.12). Catalysed by gluconokinase: gntV (HAALTHF_48590n).
  L-Aspartate 4-semialdehyde <=> (2S,4S)-4-Hydroxy-2,3,4,5-tetrahydrodipicolinate. L-Aspartate 4-semialdehyde + Pyruvate <=> (2S,4S)-4-Hydroxy-2,3,4,5-tetrahydrodipicolinate + H2O (R10147, EC 4.3.3.7). Catalysed by 4-hydroxy-tetrahydrodipicolinate synthase: HAALTHF_19740n.
  Ectoine <=> 5-Hydroxyectoine. Ectoine + 2-Oxoglutarate + Oxygen <=> 5-Hydroxyectoine + Succinate + CO2 (R08050, EC 1.14.11.55). Catalysed by ectoine hydroxylase: ectD (HAALTHF_18370n).
  5-Hydroxyectoine <=> (2S,3S)-2-Acetamido-3-hydroxy-4-aminobutyrate. 5-Hydroxyectoine + H2O <=> (2S,3S)-2-Acetamido-3-hydroxy-4-aminobutyrate (R13638, EC 3.5.4.44). Catalysed by ectoine hydrolase: HAALTHF_21760n.
  (2S,3S)-2-Acetamido-3-hydroxy-4-aminobutyrate <=> 4-Amino-L-allothreonine. (2S,3S)-2-Acetamido-3-hydroxy-4-aminobutyrate + H2O <=> 4-Amino-L-allothreonine + Acetate (R13639, EC 3.5.1.125). Catalysed by N2-acetyl-L-2,4-diaminobutanoate deacetylase: HAALTHF_21770n.
  3-Hydroxypimeloyl-CoA <=> 3-Oxopimeloyl-CoA. 3-Hydroxypimeloyl-CoA + NAD+ <=> 3-Oxopimeloyl-CoA + NADH + H+ (R05305, EC 1.1.1.35). Catalysed by 3-hydroxyacyl-CoA dehydrogenase / enoyl-CoA hydratase / 3-hydroxybutyryl-CoA epimerase: HAALTHF_43990n.
  3-Oxopimeloyl-CoA <=> Glutaryl-CoA. 3-Oxopimeloyl-CoA + CoA <=> Glutaryl-CoA + Acetyl-CoA (R05586, EC 2.3.1.16). Catalysed by acetyl-CoA acyltransferase: HAALTHF_13520n, HAALTHF_43960n.
  Xanthine <=> Urate. Xanthine + NAD+ + H2O <=> Urate + NADH + H+ (R02103, EC 1.17.1.4). Catalysed by xanthine dehydrogenase small subunit: HAALTHF_35800n; xanthine dehydrogenase large subunit: HAALTHF_35780n.
  5-Hydroxyisourate <=> 5-Hydroxy-2-oxo-4-ureido-2,5-dihydro-1H-imidazole-5-carboxylate. 5-Hydroxyisourate + H2O <=> 5-Hydroxy-2-oxo-4-ureido-2,5-dihydro-1H-imidazole-5-carboxylate (R06601, EC 3.5.2.17). Catalysed by 5-hydroxyisourate hydrolase: HAALTHF_20510n.
  (S)-Allantoin <=> Allantoate. (S)-Allantoin + H2O <=> Allantoate (R02425, EC 3.5.2.5). Catalysed by allantoinase: HAALTHF_20620n.
  Urea <=> HCO3- + Ammonia. Urea + 2 H2O <=> HCO3- + 2 Ammonia (R13420, EC 3.5.1.5). Catalysed by urease subunit alpha: ureC2 (HAALTHF_13010n); urease subunit beta: ureB (HAALTHF_12990n); urease subunit gamma: ureA (HAALTHF_12980n).
  Ammonia <=> L-Glutamine. ATP + L-Glutamate + Ammonia <=> ADP + Orthophosphate + L-Glutamine (R00253, EC 6.3.1.2). Catalysed by glutamine synthetase: glnA (HAALTHF_05820n).
  (S)-Ureidoglycine <=> (S)-Ureidoglycolate. (S)-Ureidoglycine + H2O <=> (S)-Ureidoglycolate + Ammonia (R05554, EC 3.5.3.26). Catalysed by (S)-ureidoglycine aminohydrolase: HAALTHF_20690n.
  (S)-Allantoin <=> (R)(-)-Allantoin (R03925, EC 5.1.99.3). Catalysed by allantoin racemase: HAALTHF_20610n.
  Acrylic acid <=> Acrylamide. Acrylic acid + Ammonia <=> Acrylamide + H2O (R05551, EC 3.5.1.4). Catalysed by amidase: amiE (HAALTHF_12470n), HAALTHF_12510n.
  3'-Phosphoadenylyl sulfate <=> Adenylyl sulfate. 3'-Phosphoadenylyl sulfate + H2O <=> Adenylyl sulfate + Orthophosphate (R00508, EC 3.1.3.7). Catalysed by 3'(2'), 5'-bisphosphate nucleotidase: HAALTHF_29820n.
  O-Succinyl-L-homoserine + Hydrogen sulfide <=> L-Homocysteine + Succinate (R01288, EC 2.5.1.-). Catalysed by O-succinylhomoserine sulfhydrylase: metZ (HAALTHF_34580n).
  Thiosulfate <=> Sulfite. Thiosulfate + Cyanide ion <=> Sulfite + Thiocyanate (R01931, EC 2.8.1.1). Catalysed by thiosulfate/3-mercaptopyruvate sulfurtransferase: HAALTHF_30840n.
  Thiosulfate <=> Tetrathionate. Tetrathionate + 2 e- <=> 2 Thiosulfate (R10150). Catalysed by tetrathionate reductase subunit B: ttrB (HAALTHF_26590n); tetrathionate reductase subunit C: HAALTHF_26580n.
  D-Glucose 1-phosphate <=> UDP-glucose. UTP + D-Glucose 1-phosphate <=> Diphosphate + UDP-glucose (R00289, EC 2.7.7.9). Catalysed by UTP--glucose-1-phosphate uridylyltransferase: HAALTHF_29710n.
  UDP-glucose <=> UDP-glucuronate. UDP-glucose + H2O + 2 NAD+ <=> UDP-glucuronate + 2 NADH + 2 H+ (R00286, EC 1.1.1.22). Catalysed by UDPglucose 6-dehydrogenase: HAALTHF_17050n, HAALTHF_38020n, HAALTHF_38030n.
  O-Phospho-L-serine <=> L-Serine. O-Phospho-L-serine + H2O <=> L-Serine + Orthophosphate (R00582, EC 3.1.3.3). Catalysed by phosphoserine phosphatase: HAALTHF_30450n.
  Ethanol <=> Acetaldehyde. Ethanol + NADP+ <=> Acetaldehyde + NADPH + H+ (R00746, EC 1.1.1.2). Catalysed by alcohol dehydrogenase (NADP+): HAALTHF_25720n.
  Ethanol <=> Acetaldehyde. Ethanol + NAD+ <=> Acetaldehyde + NADH + H+ (R00754, EC 1.1.1.1). Catalysed by alcohol dehydrogenase: HAALTHF_10520n; S-(hydroxymethyl)glutathione dehydrogenase / alcohol dehydrogenase: HAALTHF_22800n; alcohol dehydrogenase, propanol-preferring: HAALTHF_21050n.
  D-Fructose 1-phosphate <=> Glycerone phosphate. D-Fructose 1-phosphate <=> Glycerone phosphate + D-Glyceraldehyde (R02568, EC 4.1.2.13). Catalysed by fructose-bisphosphate aldolase, class II: fba.
  D-Glucose 1-phosphate <=> alpha-D-Glucose 6-phosphate (R00959, EC 5.4.2.2). Catalysed by phosphoglucomutase: HAALTHF_29670n; phosphomannomutase / phosphoglucomutase: algC (HAALTHF_01790n).
  Benzoyl phosphate <=> Benzoate. Benzoyl phosphate + H2O <=> Benzoate + Orthophosphate (R01421, EC 3.6.1.7). Catalysed by acylphosphatase: yccX (HAALTHF_38260n).
  Pyridoxamine <=> Pyridoxal. Pyridoxamine + H2O + Oxygen <=> Pyridoxal + Ammonia + Hydrogen peroxide (R01710, EC 1.4.3.5). Catalysed by pyridoxamine 5'-phosphate oxidase: pdxH (HAALTHF_37480n).
  Pyridoxine <=> Pyridoxal. Pyridoxine + Oxygen <=> Pyridoxal + Hydrogen peroxide (R01711, EC 1.4.3.5). Catalysed by pyridoxamine 5'-phosphate oxidase: pdxH.
  O-Phospho-L-homoserine <=> L-Threonine. O-Phospho-L-homoserine + H2O <=> L-Threonine + Orthophosphate (R01466, EC 4.2.3.1). Catalysed by threonine synthase: HAALTHF_02140n.
  L-Threonine <=> Glycine. L-Threonine <=> Glycine + Acetaldehyde (R00751, EC 4.1.2.48). Catalysed by threonine aldolase: HAALTHF_27100n, ltaE (HAALTHF_50740n).
  L-Homoserine <=> L-Aspartate 4-semialdehyde. L-Homoserine + NAD+ <=> L-Aspartate 4-semialdehyde + NADH + H+ (R01773, EC 1.1.1.3). Catalysed by homoserine dehydrogenase: HAALTHF_02170n.
  L-Homoserine <=> L-Aspartate 4-semialdehyde. L-Homoserine + NADP+ <=> L-Aspartate 4-semialdehyde + NADPH + H+ (R01775, EC 1.1.1.3). Catalysed by homoserine dehydrogenase: HAALTHF_02170n.
  L-Homoserine <=> O-Succinyl-L-homoserine. Succinyl-CoA + L-Homoserine <=> CoA + O-Succinyl-L-homoserine (R01777, EC 2.3.1.46). Catalysed by homoserine O-acetyltransferase/O-succinyltransferase: metX (HAALTHF_03640n), HAALTHF_03650n.
  N-Succinyl-LL-2,6-diaminoheptanedioate <=> LL-2,6-Diaminoheptanedioate. N-Succinyl-LL-2,6-diaminoheptanedioate + H2O <=> Succinate + LL-2,6-Diaminoheptanedioate (R02734, EC 3.5.1.18). Catalysed by succinyl-diaminopimelate desuccinylase: HAALTHF_01610n.
  LL-2,6-Diaminoheptanedioate <=> meso-2,6-Diaminoheptanedioate (R02735, EC 5.1.1.7). Catalysed by diaminopimelate epimerase: HAALTHF_11380n.
  meso-2,6-Diaminoheptanedioate <=> L-Lysine. meso-2,6-Diaminoheptanedioate <=> L-Lysine + CO2 (R00451, EC 4.1.1.20). Catalysed by diaminopimelate decarboxylase: lysA (HAALTHF_11370n).
  Oxamate + Carbamoyl phosphate <=> Oxalureate. Carbamoyl phosphate + Oxamate <=> Orthophosphate + Oxalureate (R02937, EC 2.1.3.5). Catalysed by oxamate carbamoyltransferase: HAALTHF_14810n, HAALTHF_31560n.
  D-Fructose <=> D-Fructose 1-phosphate. Protein N(pi)-phospho-L-histidine + D-Fructose <=> Protein histidine + D-Fructose 1-phosphate (R03232, EC 2.7.1.202). Catalysed by fructose PTS system EIIB component: HAALTHF_43140n, HAALTHF_43150n; fructose PTS system EIIBC or EIIC component: HAALTHF_43160n.
  3-Hydroxy-3-(4-methylpent-3-en-1-yl)glutaryl-CoA <=> 7-Methyl-3-oxo-6-octenoyl-CoA. 3-Hydroxy-3-(4-methylpent-3-en-1-yl)glutaryl-CoA <=> 7-Methyl-3-oxo-6-octenoyl-CoA + Acetate (R08090, EC 4.1.3.4). Catalysed by hydroxymethylglutaryl-CoA lyase: HAALTHF_33990n, HAALTHF_34000n.
  7-Methyl-3-oxo-6-octenoyl-CoA <=> 5-Methylhex-4-enoyl-CoA + Acetyl-CoA. 7-Methyl-3-oxo-6-octenoyl-CoA + CoA <=> 5-Methylhex-4-enoyl-CoA + Acetyl-CoA (R08091, EC 2.3.1.16). Catalysed by acetyl-CoA acyltransferase: HAALTHF_13520n, HAALTHF_43960n.
  (2E)-5-Methylhexa-2,4-dienoyl-CoA <=> 3-Hydroxy-5-methylhex-4-enoyl-CoA. (2E)-5-Methylhexa-2,4-dienoyl-CoA + H2O <=> 3-Hydroxy-5-methylhex-4-enoyl-CoA (R08093, EC 4.2.1.17). Catalysed by enoyl-CoA hydratase: HAALTHF_13360n; 3-hydroxyacyl-CoA dehydrogenase / enoyl-CoA hydratase / 3-hydroxybutyryl-CoA epimerase: HAALTHF_43990n.
  3-Hydroxy-5-methylhex-4-enoyl-CoA <=> 5-Methyl-3-oxo-4-hexenoyl-CoA. 3-Hydroxy-5-methylhex-4-enoyl-CoA + NAD+ <=> 5-Methyl-3-oxo-4-hexenoyl-CoA + NADH + H+ (R08094, EC 1.1.1.35). Catalysed by 3-hydroxyacyl-CoA dehydrogenase / enoyl-CoA hydratase / 3-hydroxybutyryl-CoA epimerase: HAALTHF_43990n.
  5-Methyl-3-oxo-4-hexenoyl-CoA <=> 3-Methylcrotonyl-CoA. 5-Methyl-3-oxo-4-hexenoyl-CoA + CoA <=> 3-Methylcrotonyl-CoA + Acetyl-CoA (R08095, EC 2.3.1.16). Catalysed by acetyl-CoA acyltransferase: HAALTHF_13520n, HAALTHF_43960n.
  O-Phospho-L-serine <=> 3-Phosphonooxypyruvate. O-Phospho-L-serine + 2-Oxoglutarate <=> 3-Phosphonooxypyruvate + L-Glutamate (R04173, EC 2.6.1.52). Catalysed by phosphoserine aminotransferase: HAALTHF_39170n.
  2,3,4,5-Tetrahydrodipicolinate <=> (2S,4S)-4-Hydroxy-2,3,4,5-tetrahydrodipicolinate. 2,3,4,5-Tetrahydrodipicolinate + NAD+ + H2O <=> (2S,4S)-4-Hydroxy-2,3,4,5-tetrahydrodipicolinate + NADH + H+ (R04198, EC 1.17.1.8). Catalysed by 4-hydroxy-tetrahydrodipicolinate reductase: dapB (HAALTHF_04120n).
  2,3,4,5-Tetrahydrodipicolinate <=> (2S,4S)-4-Hydroxy-2,3,4,5-tetrahydrodipicolinate. 2,3,4,5-Tetrahydrodipicolinate + NADP+ + H2O <=> (2S,4S)-4-Hydroxy-2,3,4,5-tetrahydrodipicolinate + NADPH + H+ (R04199, EC 1.17.1.8). Catalysed by 4-hydroxy-tetrahydrodipicolinate reductase: dapB.
  2,3,4,5-Tetrahydrodipicolinate <=> N-Succinyl-2-L-amino-6-oxoheptanedioate. Succinyl-CoA + 2,3,4,5-Tetrahydrodipicolinate + H2O <=> CoA + N-Succinyl-2-L-amino-6-oxoheptanedioate (R04365, EC 2.3.1.117). Catalysed by 2,3,4,5-tetrahydropyridine-2,6-dicarboxylate N-succinyltransferase: dapD (HAALTHF_01590n).
  N-Succinyl-LL-2,6-diaminoheptanedioate <=> N-Succinyl-2-L-amino-6-oxoheptanedioate. N-Succinyl-LL-2,6-diaminoheptanedioate + 2-Oxoglutarate <=> N-Succinyl-2-L-amino-6-oxoheptanedioate + L-Glutamate (R04475, EC 2.6.1.17). Catalysed by acetylornithine/N-succinyldiaminopimelate aminotransferase: argD (HAALTHF_24880n), HAALTHF_54370n; N-succinyldiaminopimelate aminotransferase: HAALTHF_01570n.
  Chloroacetaldehyde <=> Chloroacetic acid. Chloroacetaldehyde + NAD+ + H2O <=> Chloroacetic acid + NADH + H+ (R05286, EC 1.2.1.3). Catalysed by aldehyde dehydrogenase (NAD+): HAALTHF_10860n, HAALTHF_14970n, HAALTHF_15720n, HAALTHF_22210n, HAALTHF_40170n.
  Chloroacetic acid <=> Glycolate. Chloroacetic acid + H2O <=> Glycolate + Hydrochloric acid (R05287, EC 3.8.1.2). Catalysed by 2-haloacid dehalogenase: HAALTHF_21810n.
  trans-3-Chloro-2-propene-1-ol <=> trans-3-Chloroallyl aldehyde. trans-3-Chloro-2-propene-1-ol + NAD+ <=> trans-3-Chloroallyl aldehyde + NADH + H+ (R05233, EC 1.1.1.1). Catalysed by alcohol dehydrogenase: HAALTHF_10520n; S-(hydroxymethyl)glutathione dehydrogenase / alcohol dehydrogenase: HAALTHF_22800n; alcohol dehydrogenase, propanol-preferring: HAALTHF_21050n.
  trans-3-Chloroallyl aldehyde <=> trans-3-Chloroacrylic acid. trans-3-Chloroallyl aldehyde + H2O <=> trans-3-Chloroacrylic acid + 2 H+ (R05237, EC 1.2.1.3). Catalysed by aldehyde dehydrogenase (NAD+): HAALTHF_10860n, HAALTHF_14970n, HAALTHF_15720n, HAALTHF_22210n, HAALTHF_40170n.
  cis-3-Chloro-2-propene-1-ol <=> cis-3-Chloroallyl aldehyde. cis-3-Chloro-2-propene-1-ol + NAD+ <=> cis-3-Chloroallyl aldehyde + NADH + H+ (R05234, EC 1.1.1.1). Catalysed by alcohol dehydrogenase: HAALTHF_10520n; S-(hydroxymethyl)glutathione dehydrogenase / alcohol dehydrogenase: HAALTHF_22800n; alcohol dehydrogenase, propanol-preferring: HAALTHF_21050n.
  cis-3-Chloroallyl aldehyde <=> cis-3-Chloroacrylic acid. cis-3-Chloroallyl aldehyde + H2O <=> cis-3-Chloroacrylic acid + 2 H+ (R05238, EC 1.2.1.3). Catalysed by aldehyde dehydrogenase (NAD+): HAALTHF_10860n, HAALTHF_14970n, HAALTHF_15720n, HAALTHF_22210n, HAALTHF_40170n.
  Benzoylacetyl-CoA <=> Benzoyl-CoA. Benzoylacetyl-CoA + CoA <=> Benzoyl-CoA + Acetyl-CoA (R05506, EC 2.3.1.16). Catalysed by acetyl-CoA acyltransferase: HAALTHF_13520n, HAALTHF_43960n.
  Urea-1-carboxylate <=> CO2. Urea-1-carboxylate + H2O <=> 2 CO2 + 2 Ammonia (R00005, EC 3.5.1.54). Catalysed by allophanate hydrolase: HAALTHF_30620n.
  1-Hydroxymethylnaphthalene <=> 1-Naphthaldehyde. 1-Hydroxymethylnaphthalene + NAD+ <=> 1-Naphthaldehyde + NADH + H+ (R06917, EC 1.1.1.1). Catalysed by alcohol dehydrogenase: HAALTHF_10520n; S-(hydroxymethyl)glutathione dehydrogenase / alcohol dehydrogenase: HAALTHF_22800n; alcohol dehydrogenase, propanol-preferring: HAALTHF_21050n.
  (2-Naphthyl)methanol <=> 2-Naphthaldehyde. (2-Naphthyl)methanol + NAD+ <=> 2-Naphthaldehyde + NADH + H+ (R06927, EC 1.1.1.1). Catalysed by alcohol dehydrogenase: HAALTHF_10520n; S-(hydroxymethyl)glutathione dehydrogenase / alcohol dehydrogenase: HAALTHF_22800n; alcohol dehydrogenase, propanol-preferring: HAALTHF_21050n.
  2-Phenylacetamide <=> Phenylacetic acid. 2-Phenylacetamide + H2O <=> Phenylacetic acid + Ammonia (R02540, EC 3.5.1.4). Catalysed by amidase: amiE, HAALTHF_12510n.
  Phenylacetonitrile <=> Phenylacetic acid. Phenylacetonitrile + 2 H2O <=> Phenylacetic acid + Ammonia (R07855, EC 3.5.5.1). Catalysed by nitrilase: HAALTHF_26200n, HAALTHF_26210n.
  Benzonitrile <=> Benzoate. Benzonitrile + 2 H2O <=> Benzoate + Ammonia (R05591, EC 3.5.5.1). Catalysed by nitrilase: HAALTHF_26200n, HAALTHF_26210n.
  Benzamide <=> Benzoate. Benzamide + H2O <=> Benzoate + Ammonia (R05590, EC 3.5.1.4). Catalysed by amidase: amiE, HAALTHF_12510n.
  Trinitrotoluene <=> 4-Hydroxylamino-2,6-dinitrotoluene. Trinitrotoluene + 2 NADPH + 2 H+ <=> 4-Hydroxylamino-2,6-dinitrotoluene + 2 NADP+ + H2O (R08014, EC 1.-.-.-). Catalysed by N-ethylmaleimide reductase: morB (HAALTHF_15190n), HAALTHF_15290n.
  Trinitrotoluene <=> 4-Hydroxylamino-2,6-dinitrotoluene. Trinitrotoluene + 2 NADH + 2 H+ <=> 4-Hydroxylamino-2,6-dinitrotoluene + 2 NAD+ + H2O (R08017, EC 1.-.-.-). Catalysed by N-ethylmaleimide reductase: morB, HAALTHF_15290n.
  Trinitrotoluene <=> 2-Hydroxylamino-4,6-dinitrotoluene. Trinitrotoluene + 2 NADH + 2 H+ <=> 2-Hydroxylamino-4,6-dinitrotoluene + 2 NAD+ + H2O (R08042, EC 1.-.-.-). Catalysed by N-ethylmaleimide reductase: morB, HAALTHF_15290n.
  3,24-Dioxocholest-4-en-26-oyl-CoA <=> 3-Oxochol-4-en-24-oyl-CoA. 3,24-Dioxocholest-4-en-26-oyl-CoA + CoA <=> 3-Oxochol-4-en-24-oyl-CoA + Propanoyl-CoA (R13467, EC 2.3.1.16). Catalysed by acetyl-CoA acyltransferase: HAALTHF_13520n, HAALTHF_43960n.
  3,22-Dioxochol-4-en-24-oyl-CoA <=> 3-Oxopregnene-20-carboxyl-CoA. 3,22-Dioxochol-4-en-24-oyl-CoA + CoA <=> 3-Oxopregnene-20-carboxyl-CoA + Acetyl-CoA (R13471, EC 2.3.1.16). Catalysed by acetyl-CoA acyltransferase: HAALTHF_13520n, HAALTHF_43960n.
  3-[(3aS,4S,5R,7aS)-5-Hydroxy-7a-methyl-1-oxooctahydro-1H-inden-4-yl]-3-oxopropanoyl-CoA <=> (3aS,4S,5R,7aS)-5-Hydroxy-7a-methyl-1-oxooctahydro-1H-indene-4-carboxyl-CoA + Acetyl-CoA. 3-[(3aS,4S,5R,7aS)-5-Hydroxy-7a-methyl-1-oxooctahydro-1H-inden-4-yl]-3-oxopropanoyl-CoA + CoA <=> (3aS,4S,5R,7aS)-5-Hydroxy-7a-methyl-1-oxooctahydro-1H-indene-4-carboxyl-CoA + Acetyl-CoA (R13479, EC 2.3.1.16). Catalysed by acetyl-CoA acyltransferase: HAALTHF_13520n, HAALTHF_43960n.
  9-Carboxy-6-methyl-3,7-dioxononanoyl-CoA <=> 7-Carboxy-4-methyl-5-oxoheptanoyl-CoA. 9-Carboxy-6-methyl-3,7-dioxononanoyl-CoA + CoA <=> 7-Carboxy-4-methyl-5-oxoheptanoyl-CoA + Acetyl-CoA (R13483, EC 2.3.1.16). Catalysed by acetyl-CoA acyltransferase: HAALTHF_13520n, HAALTHF_43960n.
  Guanidine <=> Carboxyguanidine. ATP + Guanidine + HCO3- <=> ADP + Orthophosphate + Carboxyguanidine (R13626, EC 6.3.4.26). Catalysed by urea/guanidine carboxylase: HAALTHF_30670n.

This pathway is Microbial metabolism in diverse environments - Vreelandella aquamarina Althf1.
KEGG pathway haxi01120

Modules complete in this genome
  Pentose phosphate pathway, non-oxidative phase, fructose-6P => ribose-5P (M00007)
  Entner-Doudoroff pathway, glucose-6P => glyceraldehyde-3P + pyruvate (M00008)
  Dissimilatory nitrate reduction, nitrate => ammonia (M00530)
  Phosphate acetyltransferase-acetate kinase pathway, acetyl-CoA => acetate (M00579)
  CAM (Crassulacean acid metabolism), dark (M00168)
  Ectoine degradation, ectoine => aspartate (M00919)
  Methylcitrate cycle (M00982)

Related pathways
  Glycolysis / Gluconeogenesis; Citrate cycle (TCA cycle); Pentose phosphate pathway; Fructose and mannose metabolism; Ascorbate and aldarate metabolism; Purine metabolism; Glycine, serine and threonine metabolism; Lysine biosynthesis; Lysine degradation; Tyrosine metabolism; Phenylalanine metabolism; Benzoate degradation; Inositol phosphate metabolism; Pyruvate metabolism; Chloroalkane and chloroalkene degradation; Naphthalene degradation; Aminobenzoate degradation; Glyoxylate and dicarboxylate metabolism; Nitrotoluene degradation; Styrene degradation; Methane metabolism; Carbon fixation by Calvin cycle; Other carbon fixation pathways; Vitamin B6 metabolism; Nicotinate and nicotinamide metabolism; Atrazine degradation; Pinene, camphor and geraniol degradation; Nitrogen metabolism; Sulfur metabolism; Caprolactam degradation
